Lactobacillus fermentum strain 90 TC-4 (Tjmoutinho/Lactobacillus): Folate biosynthesis
Organism: Limosilactobacillus fermentum
10 reactions and 7 genes.
The model file names no subsystems; reactions are grouped by the subsystem or pathway that their identifiers have in BiGG, VMH, KEGG or MetaCyc, so a group may be only a fragment of its pathway.

- Dihydroneopterin <=> Glycolaldehyde + 6-hydroxymethyl dihydropterin in the cytosol. 2-amino-4-hydroxy-6-(D-erythro-1,2,3-trihydroxypropyl)-7,8-dihydropteridine glycolaldehyde-lyase (EC 4.1.2.25), encoded by 1613__SBML_DOT*SBML_DOT__peg_._1167.
- ATP + 6-hydroxymethyl dihydropterin <=> AMP + H+ + 2-Amino-4-hydroxy-6-hydroxymethyl-7-8-dihydropteridinediphosphate in the cytosol. ATP:2-amino-4-hydroxy-6-hydroxymethyl-7,8-dihydropteridine 6'-pyrophosphotransferase (EC 2.7.6.3), encoded by 1613__SBML_DOT*SBML_DOT__peg_._1166.
- ABEE + 2-Amino-4-hydroxy-6-hydroxymethyl-7-8-dihydropteridinediphosphate => PPi + H+ + Dihydropteroate in the cytosol. 2-amino-4-hydroxy-6-hydroxymethyl-7,8-dihydropteridine-diphosphate:4-aminobenzoate 2-amino-4-hydroxydihydropteridine-6-methenyltransferase (EC 2.5.1.15), encoded by 1613__SBML_DOT*SBML_DOT__peg_._1162 or 1613__SBML_DOT*SBML_DOT__peg_._896.
- ABEE + 6-hydroxymethyl dihydropterin <=> H2O + Dihydropteroate in the cytosol. 2-amino-4-hydroxy-6-hydroxymethyl-7,8-dihydropteridine:4-aminobenzoate 2-amino-4-hydroxydihydropteridine-6-methenyltransferase (EC 2.5.1.15), encoded by 1613__SBML_DOT*SBML_DOT__peg_._1162 or 1613__SBML_DOT*SBML_DOT__peg_._896.
- ATP + L-Glutamate + Dihydropteroate => ADP + Phosphate + H+ + Dihydrofolate in the cytosol. 7,8-dihydropteroate:L-glutamate ligase (ADP-forming) (EC 6.3.2.12, 6.3.2.17), encoded by (1613__SBML_DOT*SBML_DOT__peg_._1164 or 1613__SBML_DOT*SBML_DOT__peg_._330) and (1613__SBML_DOT*SBML_DOT__peg_._1164 or 1613__SBML_DOT*SBML_DOT__peg_._330).
- H2O + GTP => Formamidopyrimidine nucleoside triphosphate in the cytosol. GTP 8,9-hydrolase (EC 3.5.4.16), encoded by 1613__SBML_DOT*SBML_DOT__peg_._1165.
- H2O + Formamidopyrimidine nucleoside triphosphate <=> Formate + H+ + 2,5-Diaminopyrimidine nucleoside triphosphate in the cytosol. formamidopyrimidine nucleoside triphosphate amidohydrolase (EC 3.5.4.16), encoded by 1613__SBML_DOT*SBML_DOT__peg_._1165.
- 2,5-Diaminopyrimidine nucleoside triphosphate <=> 2,5-Diamino-6-(5'-triphosphoryl-3',4'-trihydroxy-2'-oxopentyl)- amino-4-oxopyrimidine in the cytosol. 2,5-Diaminopyrimidine nucleoside triphosphate mutase (EC 3.5.4.16), encoded by 1613__SBML_DOT*SBML_DOT__peg_._1165.
- 2,5-Diamino-6-(5'-triphosphoryl-3',4'-trihydroxy-2'-oxopentyl)- amino-4-oxopyrimidine => H2O + 7,8-Dihydroneopterin 3'-triphosphate in the cytosol. 2-Amino-4-hydroxy-6-(erythro-1,2,3-trihydroxypropyl) dihydropteridine triphosphate hydrolase (EC 3.5.4.16), encoded by 1613__SBML_DOT*SBML_DOT__peg_._1165.
- ATP + L-Glutamate + Tetrahydrofolate => ADP + Phosphate + H+ + THF-L-glutamate in the cytosol. Tetrahydrofolate:L-glutamate gamma-ligase (ADP-forming) (EC 6.3.2.17), encoded by (1613__SBML_DOT*SBML_DOT__peg_._1164 or 1613__SBML_DOT*SBML_DOT__peg_._330) and (1613__SBML_DOT*SBML_DOT__peg_._1164 or 1613__SBML_DOT*SBML_DOT__peg_._330).

Genes: 1613__SBML_DOT*SBML_DOT__peg_._1162, 1613__SBML_DOT*SBML_DOT__peg_._896, 1613__SBML_DOT*SBML_DOT__peg_._1167, 1613__SBML_DOT*SBML_DOT__peg_._1165, 1613__SBML_DOT*SBML_DOT__peg_._1166, 1613__SBML_DOT*SBML_DOT__peg_._1164, 1613__SBML_DOT*SBML_DOT__peg_._330